Path2Models BMID000000141920: Linoleic acid metabolism
Organism: Salmonella typhimurium (strain 14028s / SGSC 2262)
1 reaction and 1 gene.
The model assigns no subsystems; reactions are grouped by the KEGG pathway of their KEGG reaction, so a group may be only a fragment of its pathway. Arrows are two-way because the pipeline did not curate directions.

1. Phosphatidylcholine 2-acylhydrolase, EC 3.1.1.4
   linoleate + 1-acylglycerophosphocholine ⇌ a 1,2-diacyl-sn-glycero-3-phosphocholine + H2O  (intracellular)
   Genes: STM14_4760
   KEGG R07064